Glycerolipid metabolism in an organism that the file does not name (part 3 of 5)
Subsystem of ecModel (Yeast-Species-GEMs, ec_yHMPu5000034710_Kluyveromyces_dobzhanskii_GEM), a genome-scale metabolic model of an organism that the file does not name. It holds 540 reactions and 24 genes.

203. PE (1-16:0, 2-18:1) diacylglycerol (1-16:1, 2-18:1) acyltransferase, ER membrane (r_2928), EC 2.3.1.158
   diglyceride (1-16:1, 2-18:1) + phosphatidylethanolamine (1-16:0, 2-18:1) → triglyceride (1-16:1, 2-18:1, 3-18:1) + 1-acylglycerophosphoethanolamine (16:0)  (endoplasmic reticulum membrane)
   Genes: A0A0A8L9M1_9SACH

204. PE (1-16:1, 2-18:1) diacylglycerol (1-16:1, 2-18:1) acyltransferase, ER membrane (reversible) (r_2929_REV), EC 2.3.1.158
   triglyceride (1-16:1, 2-18:1, 3-18:1) + 1-acylglycerophosphoethanolamine (16:1) → diglyceride (1-16:1, 2-18:1) + phosphatidylethanolamine (1-16:1, 2-18:1)  (endoplasmic reticulum membrane)
   Genes: A0A0A8L9M1_9SACH

205. PE (1-16:1, 2-18:1) diacylglycerol (1-16:1, 2-18:1) acyltransferase, ER membrane (r_2929), EC 2.3.1.158
   diglyceride (1-16:1, 2-18:1) + phosphatidylethanolamine (1-16:1, 2-18:1) → triglyceride (1-16:1, 2-18:1, 3-18:1) + 1-acylglycerophosphoethanolamine (16:1)  (endoplasmic reticulum membrane)
   Genes: A0A0A8L9M1_9SACH

206. PE (1-18:0, 2-18:1) diacylglycerol (1-16:1, 2-18:1) acyltransferase, ER membrane (reversible) (r_2930_REV), EC 2.3.1.158
   triglyceride (1-16:1, 2-18:1, 3-18:1) + 1-acylglycerophosphoethanolamine (18:0) → diglyceride (1-16:1, 2-18:1) + phosphatidylethanolamine (1-18:0, 2-18:1)  (endoplasmic reticulum membrane)
   Genes: A0A0A8L9M1_9SACH

207. PE (1-18:0, 2-18:1) diacylglycerol (1-16:1, 2-18:1) acyltransferase, ER membrane (r_2930), EC 2.3.1.158
   diglyceride (1-16:1, 2-18:1) + phosphatidylethanolamine (1-18:0, 2-18:1) → triglyceride (1-16:1, 2-18:1, 3-18:1) + 1-acylglycerophosphoethanolamine (18:0)  (endoplasmic reticulum membrane)
   Genes: A0A0A8L9M1_9SACH

208. PE (1-18:1, 2-18:1) diacylglycerol (1-16:1, 2-18:1) acyltransferase, ER membrane (reversible) (r_2931_REV), EC 2.3.1.158
   triglyceride (1-16:1, 2-18:1, 3-18:1) + 1-acylglycerophosphoethanolamine (18:1) → diglyceride (1-16:1, 2-18:1) + phosphatidylethanolamine (1-18:1, 2-18:1)  (endoplasmic reticulum membrane)
   Genes: A0A0A8L9M1_9SACH

209. PE (1-18:1, 2-18:1) diacylglycerol (1-16:1, 2-18:1) acyltransferase, ER membrane (r_2931), EC 2.3.1.158
   diglyceride (1-16:1, 2-18:1) + phosphatidylethanolamine (1-18:1, 2-18:1) → triglyceride (1-16:1, 2-18:1, 3-18:1) + 1-acylglycerophosphoethanolamine (18:1)  (endoplasmic reticulum membrane)
   Genes: A0A0A8L9M1_9SACH

210. PC (1-16:0, 2-18:1) diacylglycerol (1-16:1, 2-18:1) acyltransferase, ER membrane (reversible) (r_2992_REV), EC 2.3.1.158
   triglyceride (1-16:1, 2-18:1, 3-18:1) + 1-acylglycerophosphocholine (16:0) → diglyceride (1-16:1, 2-18:1) + phosphatidylcholine (1-16:0, 2-18:1)  (endoplasmic reticulum membrane)
   Genes: A0A0A8L9M1_9SACH

211. PC (1-16:0, 2-16:1) diacylglycerol (1-16:1, 2-18:1) acyltransferase, ER membrane (r_2988), EC 2.3.1.158
   diglyceride (1-16:1, 2-18:1) + phosphatidylcholine (1-16:0, 2-16:1) → triglyceride (1-16:1, 2-18:1, 3-16:1) + 1-acylglycerophosphocholine (16:0)  (endoplasmic reticulum membrane)
   Genes: A0A0A8L9M1_9SACH

212. PC (1-18:0, 2-16:1) diacylglycerol (1-16:1, 2-18:1) acyltransferase, ER membrane (reversible) (r_2990_REV), EC 2.3.1.158
   triglyceride (1-16:1, 2-18:1, 3-16:1) + 1-acylglycerophosphocholine (18:0) → diglyceride (1-16:1, 2-18:1) + phosphatidylcholine (1-18:0, 2-16:1)  (endoplasmic reticulum membrane)
   Genes: A0A0A8L9M1_9SACH

213. PC (1-16:1, 2-16:1) diacylglycerol (1-16:1, 2-18:1) acyltransferase, ER membrane (r_2989), EC 2.3.1.158
   diglyceride (1-16:1, 2-18:1) + phosphatidylcholine (1-16:1, 2-16:1) → triglyceride (1-16:1, 2-18:1, 3-16:1) + 1-acylglycerophosphocholine (16:1)  (endoplasmic reticulum membrane)
   Genes: A0A0A8L9M1_9SACH

214. PC (1-18:1, 2-16:1) diacylglycerol (1-16:1, 2-18:1) acyltransferase, ER membrane (reversible) (r_2991_REV), EC 2.3.1.158
   triglyceride (1-16:1, 2-18:1, 3-16:1) + 1-acylglycerophosphocholine (18:1) → diglyceride (1-16:1, 2-18:1) + phosphatidylcholine (1-18:1, 2-16:1)  (endoplasmic reticulum membrane)
   Genes: A0A0A8L9M1_9SACH

215. PC (1-18:0, 2-16:1) diacylglycerol (1-16:1, 2-18:1) acyltransferase, ER membrane (r_2990), EC 2.3.1.158
   diglyceride (1-16:1, 2-18:1) + phosphatidylcholine (1-18:0, 2-16:1) → triglyceride (1-16:1, 2-18:1, 3-16:1) + 1-acylglycerophosphocholine (18:0)  (endoplasmic reticulum membrane)
   Genes: A0A0A8L9M1_9SACH

216. PC (1-18:0, 2-18:1) diacylglycerol (1-16:1, 2-18:1) acyltransferase, ER membrane (reversible) (r_2994_REV), EC 2.3.1.158
   triglyceride (1-16:1, 2-18:1, 3-18:1) + 1-acylglycerophosphocholine (18:0) → diglyceride (1-16:1, 2-18:1) + phosphatidylcholine (1-18:0, 2-18:1)  (endoplasmic reticulum membrane)
   Genes: A0A0A8L9M1_9SACH

217. PC (1-18:1, 2-16:1) diacylglycerol (1-16:1, 2-18:1) acyltransferase, ER membrane (r_2991), EC 2.3.1.158
   diglyceride (1-16:1, 2-18:1) + phosphatidylcholine (1-18:1, 2-16:1) → triglyceride (1-16:1, 2-18:1, 3-16:1) + 1-acylglycerophosphocholine (18:1)  (endoplasmic reticulum membrane)
   Genes: A0A0A8L9M1_9SACH

218. PC (1-18:1, 2-18:1) diacylglycerol (1-16:1, 2-18:1) acyltransferase, ER membrane (reversible) (r_2995_REV), EC 2.3.1.158
   triglyceride (1-16:1, 2-18:1, 3-18:1) + 1-acylglycerophosphocholine (18:1) → diglyceride (1-16:1, 2-18:1) + phosphatidylcholine (1-18:1, 2-18:1)  (endoplasmic reticulum membrane)
   Genes: A0A0A8L9M1_9SACH

219. PC (1-16:0, 2-18:1) diacylglycerol (1-16:1, 2-18:1) acyltransferase, ER membrane (r_2992), EC 2.3.1.158
   diglyceride (1-16:1, 2-18:1) + phosphatidylcholine (1-16:0, 2-18:1) → triglyceride (1-16:1, 2-18:1, 3-18:1) + 1-acylglycerophosphocholine (16:0)  (endoplasmic reticulum membrane)
   Genes: A0A0A8L9M1_9SACH

220. PC (1-16:1, 2-18:1) diacylglycerol (1-16:1, 2-18:1) acyltransferase, ER membrane (reversible) (r_2993_REV), EC 2.3.1.158
   triglyceride (1-16:1, 2-18:1, 3-18:1) + 1-acylglycerophosphocholine (16:1) → diglyceride (1-16:1, 2-18:1) + phosphatidylcholine (1-16:1, 2-18:1)  (endoplasmic reticulum membrane)
   Genes: A0A0A8L9M1_9SACH

221. PC (1-16:1, 2-18:1) diacylglycerol (1-16:1, 2-18:1) acyltransferase, ER membrane (r_2993), EC 2.3.1.158
   diglyceride (1-16:1, 2-18:1) + phosphatidylcholine (1-16:1, 2-18:1) → triglyceride (1-16:1, 2-18:1, 3-18:1) + 1-acylglycerophosphocholine (16:1)  (endoplasmic reticulum membrane)
   Genes: A0A0A8L9M1_9SACH

222. PC (1-16:1, 2-16:1) diacylglycerol (1-18:0, 2-18:1) acyltransferase, ER membrane (reversible) (r_2997_REV), EC 2.3.1.158
   triglyceride (1-18:0, 2-18:1, 3-16:1) + 1-acylglycerophosphocholine (16:1) → diglyceride (1-18:0, 2-18:1) + phosphatidylcholine (1-16:1, 2-16:1)  (endoplasmic reticulum membrane)
   Genes: A0A0A8L9M1_9SACH

223. diacylglycerol acyltransferase (1-18:0, 2-18:1, 3-16:0), ER membrane (r_2373), EC 2.3.1.20, 2.3.1.22, 2.3.1.26
   palmitoyl-CoA + diglyceride (1-18:0, 2-18:1) → CoA + triglyceride (1-18:0, 2-18:1, 3-16:0)  (endoplasmic reticulum membrane)
   Genes: A0A0A8L4L3_9SACH

224. diacylglycerol acyltransferase (1-18:0, 2-18:1, 3-16:1), ER membrane (r_2381), EC 2.3.1.20, 2.3.1.22, 2.3.1.26
   palmitoleoyl-CoA(4-) + diglyceride (1-18:0, 2-18:1) → CoA + triglyceride (1-18:0, 2-18:1, 3-16:1)  (endoplasmic reticulum membrane)
   Genes: A0A0A8L4L3_9SACH

225. PE (1-16:0, 2-16:1) diacylglycerol (1-18:0, 2-18:1) acyltransferase, ER membrane (reversible) (r_2932_REV), EC 2.3.1.158
   triglyceride (1-18:0, 2-18:1, 3-16:1) + 1-acylglycerophosphoethanolamine (16:0) → diglyceride (1-18:0, 2-18:1) + phosphatidylethanolamine (1-16:0, 2-16:1)  (endoplasmic reticulum membrane)
   Genes: A0A0A8L9M1_9SACH

226. diacylglycerol acyltransferase (1-18:0, 2-18:1, 3-18:0), ER membrane (r_2389), EC 2.3.1.20, 2.3.1.22, 2.3.1.26
   stearoyl-CoA + diglyceride (1-18:0, 2-18:1) → CoA + triglyceride (1-18:0, 2-18:1, 3-18:0)  (endoplasmic reticulum membrane)
   Genes: A0A0A8L4L3_9SACH

227. diacylglycerol acyltransferase (1-18:0, 2-18:1, 3-18:1), ER membrane (r_2397), EC 2.3.1.20, 2.3.1.22, 2.3.1.26
   oleoyl-CoA + diglyceride (1-18:0, 2-18:1) → CoA + triglyceride (1-18:0, 2-18:1, 3-18:1)  (endoplasmic reticulum membrane)
   Genes: A0A0A8L4L3_9SACH

228. PE (1-16:0, 2-18:1) diacylglycerol (1-18:0, 2-18:1) acyltransferase, ER membrane (reversible) (r_2936_REV), EC 2.3.1.158
   triglyceride (1-18:0, 2-18:1, 3-18:1) + 1-acylglycerophosphoethanolamine (16:0) → diglyceride (1-18:0, 2-18:1) + phosphatidylethanolamine (1-16:0, 2-18:1)  (endoplasmic reticulum membrane)
   Genes: A0A0A8L9M1_9SACH

229. PE (1-16:0, 2-16:1) diacylglycerol (1-18:0, 2-18:1) acyltransferase, ER membrane (r_2932), EC 2.3.1.158
   diglyceride (1-18:0, 2-18:1) + phosphatidylethanolamine (1-16:0, 2-16:1) → triglyceride (1-18:0, 2-18:1, 3-16:1) + 1-acylglycerophosphoethanolamine (16:0)  (endoplasmic reticulum membrane)
   Genes: A0A0A8L9M1_9SACH

230. PE (1-16:1, 2-16:1) diacylglycerol (1-18:0, 2-18:1) acyltransferase, ER membrane (reversible) (r_2933_REV), EC 2.3.1.158
   triglyceride (1-18:0, 2-18:1, 3-16:1) + 1-acylglycerophosphoethanolamine (16:1) → diglyceride (1-18:0, 2-18:1) + phosphatidylethanolamine (1-16:1, 2-16:1)  (endoplasmic reticulum membrane)
   Genes: A0A0A8L9M1_9SACH

231. PE (1-16:1, 2-16:1) diacylglycerol (1-18:0, 2-18:1) acyltransferase, ER membrane (r_2933), EC 2.3.1.158
   diglyceride (1-18:0, 2-18:1) + phosphatidylethanolamine (1-16:1, 2-16:1) → triglyceride (1-18:0, 2-18:1, 3-16:1) + 1-acylglycerophosphoethanolamine (16:1)  (endoplasmic reticulum membrane)
   Genes: A0A0A8L9M1_9SACH

232. PE (1-18:0, 2-16:1) diacylglycerol (1-18:0, 2-18:1) acyltransferase, ER membrane (reversible) (r_2934_REV), EC 2.3.1.158
   triglyceride (1-18:0, 2-18:1, 3-16:1) + 1-acylglycerophosphoethanolamine (18:0) → diglyceride (1-18:0, 2-18:1) + phosphatidylethanolamine (1-18:0, 2-16:1)  (endoplasmic reticulum membrane)
   Genes: A0A0A8L9M1_9SACH

233. PE (1-18:0, 2-16:1) diacylglycerol (1-18:0, 2-18:1) acyltransferase, ER membrane (r_2934), EC 2.3.1.158
   diglyceride (1-18:0, 2-18:1) + phosphatidylethanolamine (1-18:0, 2-16:1) → triglyceride (1-18:0, 2-18:1, 3-16:1) + 1-acylglycerophosphoethanolamine (18:0)  (endoplasmic reticulum membrane)
   Genes: A0A0A8L9M1_9SACH

234. PE (1-18:1, 2-16:1) diacylglycerol (1-18:0, 2-18:1) acyltransferase, ER membrane (reversible) (r_2935_REV), EC 2.3.1.158
   triglyceride (1-18:0, 2-18:1, 3-16:1) + 1-acylglycerophosphoethanolamine (18:1) → diglyceride (1-18:0, 2-18:1) + phosphatidylethanolamine (1-18:1, 2-16:1)  (endoplasmic reticulum membrane)
   Genes: A0A0A8L9M1_9SACH

235. PE (1-18:1, 2-16:1) diacylglycerol (1-18:0, 2-18:1) acyltransferase, ER membrane (r_2935), EC 2.3.1.158
   diglyceride (1-18:0, 2-18:1) + phosphatidylethanolamine (1-18:1, 2-16:1) → triglyceride (1-18:0, 2-18:1, 3-16:1) + 1-acylglycerophosphoethanolamine (18:1)  (endoplasmic reticulum membrane)
   Genes: A0A0A8L9M1_9SACH

236. PC (1-16:0, 2-16:1) diacylglycerol (1-18:0, 2-18:1) acyltransferase, ER membrane (reversible) (r_2996_REV), EC 2.3.1.158
   triglyceride (1-18:0, 2-18:1, 3-16:1) + 1-acylglycerophosphocholine (16:0) → diglyceride (1-18:0, 2-18:1) + phosphatidylcholine (1-16:0, 2-16:1)  (endoplasmic reticulum membrane)
   Genes: A0A0A8L9M1_9SACH

237. PE (1-16:0, 2-18:1) diacylglycerol (1-18:0, 2-18:1) acyltransferase, ER membrane (r_2936), EC 2.3.1.158
   diglyceride (1-18:0, 2-18:1) + phosphatidylethanolamine (1-16:0, 2-18:1) → triglyceride (1-18:0, 2-18:1, 3-18:1) + 1-acylglycerophosphoethanolamine (16:0)  (endoplasmic reticulum membrane)
   Genes: A0A0A8L9M1_9SACH

238. PE (1-16:1, 2-18:1) diacylglycerol (1-18:0, 2-18:1) acyltransferase, ER membrane (reversible) (r_2937_REV), EC 2.3.1.158
   triglyceride (1-18:0, 2-18:1, 3-18:1) + 1-acylglycerophosphoethanolamine (16:1) → diglyceride (1-18:0, 2-18:1) + phosphatidylethanolamine (1-16:1, 2-18:1)  (endoplasmic reticulum membrane)
   Genes: A0A0A8L9M1_9SACH

239. PE (1-16:1, 2-18:1) diacylglycerol (1-18:0, 2-18:1) acyltransferase, ER membrane (r_2937), EC 2.3.1.158
   diglyceride (1-18:0, 2-18:1) + phosphatidylethanolamine (1-16:1, 2-18:1) → triglyceride (1-18:0, 2-18:1, 3-18:1) + 1-acylglycerophosphoethanolamine (16:1)  (endoplasmic reticulum membrane)
   Genes: A0A0A8L9M1_9SACH

240. PE (1-18:0, 2-18:1) diacylglycerol (1-18:0, 2-18:1) acyltransferase, ER membrane (reversible) (r_2938_REV), EC 2.3.1.158
   triglyceride (1-18:0, 2-18:1, 3-18:1) + 1-acylglycerophosphoethanolamine (18:0) → diglyceride (1-18:0, 2-18:1) + phosphatidylethanolamine (1-18:0, 2-18:1)  (endoplasmic reticulum membrane)
   Genes: A0A0A8L9M1_9SACH

241. PE (1-18:0, 2-18:1) diacylglycerol (1-18:0, 2-18:1) acyltransferase, ER membrane (r_2938), EC 2.3.1.158
   diglyceride (1-18:0, 2-18:1) + phosphatidylethanolamine (1-18:0, 2-18:1) → triglyceride (1-18:0, 2-18:1, 3-18:1) + 1-acylglycerophosphoethanolamine (18:0)  (endoplasmic reticulum membrane)
   Genes: A0A0A8L9M1_9SACH

242. PE (1-18:1, 2-18:1) diacylglycerol (1-18:0, 2-18:1) acyltransferase, ER membrane (reversible) (r_2939_REV), EC 2.3.1.158
   triglyceride (1-18:0, 2-18:1, 3-18:1) + 1-acylglycerophosphoethanolamine (18:1) → diglyceride (1-18:0, 2-18:1) + phosphatidylethanolamine (1-18:1, 2-18:1)  (endoplasmic reticulum membrane)
   Genes: A0A0A8L9M1_9SACH

243. PE (1-18:1, 2-18:1) diacylglycerol (1-18:0, 2-18:1) acyltransferase, ER membrane (r_2939), EC 2.3.1.158
   diglyceride (1-18:0, 2-18:1) + phosphatidylethanolamine (1-18:1, 2-18:1) → triglyceride (1-18:0, 2-18:1, 3-18:1) + 1-acylglycerophosphoethanolamine (18:1)  (endoplasmic reticulum membrane)
   Genes: A0A0A8L9M1_9SACH

244. PC (1-16:0, 2-18:1) diacylglycerol (1-18:0, 2-18:1) acyltransferase, ER membrane (reversible) (r_3000_REV), EC 2.3.1.158
   triglyceride (1-18:0, 2-18:1, 3-18:1) + 1-acylglycerophosphocholine (16:0) → diglyceride (1-18:0, 2-18:1) + phosphatidylcholine (1-16:0, 2-18:1)  (endoplasmic reticulum membrane)
   Genes: A0A0A8L9M1_9SACH

245. PC (1-16:0, 2-16:1) diacylglycerol (1-18:0, 2-18:1) acyltransferase, ER membrane (r_2996), EC 2.3.1.158
   diglyceride (1-18:0, 2-18:1) + phosphatidylcholine (1-16:0, 2-16:1) → triglyceride (1-18:0, 2-18:1, 3-16:1) + 1-acylglycerophosphocholine (16:0)  (endoplasmic reticulum membrane)
   Genes: A0A0A8L9M1_9SACH

246. PC (1-18:0, 2-16:1) diacylglycerol (1-18:0, 2-18:1) acyltransferase, ER membrane (reversible) (r_2998_REV), EC 2.3.1.158
   triglyceride (1-18:0, 2-18:1, 3-16:1) + 1-acylglycerophosphocholine (18:0) → diglyceride (1-18:0, 2-18:1) + phosphatidylcholine (1-18:0, 2-16:1)  (endoplasmic reticulum membrane)
   Genes: A0A0A8L9M1_9SACH

247. PC (1-16:1, 2-16:1) diacylglycerol (1-18:0, 2-18:1) acyltransferase, ER membrane (r_2997), EC 2.3.1.158
   diglyceride (1-18:0, 2-18:1) + phosphatidylcholine (1-16:1, 2-16:1) → triglyceride (1-18:0, 2-18:1, 3-16:1) + 1-acylglycerophosphocholine (16:1)  (endoplasmic reticulum membrane)
   Genes: A0A0A8L9M1_9SACH

248. PC (1-18:1, 2-16:1) diacylglycerol (1-18:0, 2-18:1) acyltransferase, ER membrane (reversible) (r_2999_REV), EC 2.3.1.158
   triglyceride (1-18:0, 2-18:1, 3-16:1) + 1-acylglycerophosphocholine (18:1) → diglyceride (1-18:0, 2-18:1) + phosphatidylcholine (1-18:1, 2-16:1)  (endoplasmic reticulum membrane)
   Genes: A0A0A8L9M1_9SACH

249. PC (1-18:0, 2-16:1) diacylglycerol (1-18:0, 2-18:1) acyltransferase, ER membrane (r_2998), EC 2.3.1.158
   diglyceride (1-18:0, 2-18:1) + phosphatidylcholine (1-18:0, 2-16:1) → triglyceride (1-18:0, 2-18:1, 3-16:1) + 1-acylglycerophosphocholine (18:0)  (endoplasmic reticulum membrane)
   Genes: A0A0A8L9M1_9SACH

250. PC (1-18:0, 2-18:1) diacylglycerol (1-18:0, 2-18:1) acyltransferase, ER membrane (reversible) (r_3002_REV), EC 2.3.1.158
   triglyceride (1-18:0, 2-18:1, 3-18:1) + 1-acylglycerophosphocholine (18:0) → diglyceride (1-18:0, 2-18:1) + phosphatidylcholine (1-18:0, 2-18:1)  (endoplasmic reticulum membrane)
   Genes: A0A0A8L9M1_9SACH

251. PC (1-18:1, 2-16:1) diacylglycerol (1-18:0, 2-18:1) acyltransferase, ER membrane (r_2999), EC 2.3.1.158
   diglyceride (1-18:0, 2-18:1) + phosphatidylcholine (1-18:1, 2-16:1) → triglyceride (1-18:0, 2-18:1, 3-16:1) + 1-acylglycerophosphocholine (18:1)  (endoplasmic reticulum membrane)
   Genes: A0A0A8L9M1_9SACH

252. PC (1-18:1, 2-18:1) diacylglycerol (1-18:0, 2-18:1) acyltransferase, ER membrane (reversible) (r_3003_REV), EC 2.3.1.158
   triglyceride (1-18:0, 2-18:1, 3-18:1) + 1-acylglycerophosphocholine (18:1) → diglyceride (1-18:0, 2-18:1) + phosphatidylcholine (1-18:1, 2-18:1)  (endoplasmic reticulum membrane)
   Genes: A0A0A8L9M1_9SACH

253. PC (1-16:0, 2-18:1) diacylglycerol (1-18:0, 2-18:1) acyltransferase, ER membrane (r_3000), EC 2.3.1.158
   diglyceride (1-18:0, 2-18:1) + phosphatidylcholine (1-16:0, 2-18:1) → triglyceride (1-18:0, 2-18:1, 3-18:1) + 1-acylglycerophosphocholine (16:0)  (endoplasmic reticulum membrane)
   Genes: A0A0A8L9M1_9SACH

254. PC (1-16:1, 2-18:1) diacylglycerol (1-18:0, 2-18:1) acyltransferase, ER membrane (reversible) (r_3001_REV), EC 2.3.1.158
   triglyceride (1-18:0, 2-18:1, 3-18:1) + 1-acylglycerophosphocholine (16:1) → diglyceride (1-18:0, 2-18:1) + phosphatidylcholine (1-16:1, 2-18:1)  (endoplasmic reticulum membrane)
   Genes: A0A0A8L9M1_9SACH

255. PC (1-16:1, 2-18:1) diacylglycerol (1-18:0, 2-18:1) acyltransferase, ER membrane (r_3001), EC 2.3.1.158
   diglyceride (1-18:0, 2-18:1) + phosphatidylcholine (1-16:1, 2-18:1) → triglyceride (1-18:0, 2-18:1, 3-18:1) + 1-acylglycerophosphocholine (16:1)  (endoplasmic reticulum membrane)
   Genes: A0A0A8L9M1_9SACH

256. PC (1-16:1, 2-16:1) diacylglycerol (1-18:1, 2-18:1) acyltransferase, ER membrane (reversible) (r_3005_REV), EC 2.3.1.158
   triglyceride (1-18:1, 2-18:1, 3-16:1) + 1-acylglycerophosphocholine (16:1) → diglyceride (1-18:1, 2-18:1) + phosphatidylcholine (1-16:1, 2-16:1)  (endoplasmic reticulum membrane)
   Genes: A0A0A8L9M1_9SACH

257. diacylglycerol acyltransferase (1-18:1, 2-18:1, 3-16:0), ER membrane (r_2375), EC 2.3.1.20, 2.3.1.22, 2.3.1.26
   palmitoyl-CoA + diglyceride (1-18:1, 2-18:1) → CoA + triglyceride (1-18:1, 2-18:1, 3-16:0)  (endoplasmic reticulum membrane)
   Genes: A0A0A8L4L3_9SACH

258. diacylglycerol acyltransferase (1-18:1, 2-18:1, 3-16:1), ER membrane (r_2383), EC 2.3.1.20, 2.3.1.22, 2.3.1.26
   palmitoleoyl-CoA(4-) + diglyceride (1-18:1, 2-18:1) → CoA + triglyceride (1-18:1, 2-18:1, 3-16:1)  (endoplasmic reticulum membrane)
   Genes: A0A0A8L4L3_9SACH

259. PE (1-16:0, 2-16:1) diacylglycerol (1-18:1, 2-18:1) acyltransferase, ER membrane (reversible) (r_2940_REV), EC 2.3.1.158
   triglyceride (1-18:1, 2-18:1, 3-16:1) + 1-acylglycerophosphoethanolamine (16:0) → diglyceride (1-18:1, 2-18:1) + phosphatidylethanolamine (1-16:0, 2-16:1)  (endoplasmic reticulum membrane)
   Genes: A0A0A8L9M1_9SACH

260. diacylglycerol acyltransferase (1-18:1, 2-18:1, 3-18:0), ER membrane (r_2391), EC 2.3.1.20, 2.3.1.22, 2.3.1.26
   stearoyl-CoA + diglyceride (1-18:1, 2-18:1) → CoA + triglyceride (1-18:1, 2-18:1, 3-18:0)  (endoplasmic reticulum membrane)
   Genes: A0A0A8L4L3_9SACH

261. diacylglycerol acyltransferase (1-18:1, 2-18:1, 3-18:1), ER membrane (r_2399), EC 2.3.1.20, 2.3.1.22, 2.3.1.26
   oleoyl-CoA + diglyceride (1-18:1, 2-18:1) → CoA + triglyceride (1-18:1, 2-18:1, 3-18:1)  (endoplasmic reticulum membrane)
   Genes: A0A0A8L4L3_9SACH

262. PE (1-16:0, 2-18:1) diacylglycerol (1-18:1, 2-18:1) acyltransferase, ER membrane (reversible) (r_2944_REV), EC 2.3.1.158
   triglyceride (1-18:1, 2-18:1, 3-18:1) + 1-acylglycerophosphoethanolamine (16:0) → diglyceride (1-18:1, 2-18:1) + phosphatidylethanolamine (1-16:0, 2-18:1)  (endoplasmic reticulum membrane)
   Genes: A0A0A8L9M1_9SACH

263. PE (1-16:0, 2-16:1) diacylglycerol (1-18:1, 2-18:1) acyltransferase, ER membrane (r_2940), EC 2.3.1.158
   diglyceride (1-18:1, 2-18:1) + phosphatidylethanolamine (1-16:0, 2-16:1) → triglyceride (1-18:1, 2-18:1, 3-16:1) + 1-acylglycerophosphoethanolamine (16:0)  (endoplasmic reticulum membrane)
   Genes: A0A0A8L9M1_9SACH

264. PE (1-16:1, 2-16:1) diacylglycerol (1-18:1, 2-18:1) acyltransferase, ER membrane (reversible) (r_2941_REV), EC 2.3.1.158
   triglyceride (1-18:1, 2-18:1, 3-16:1) + 1-acylglycerophosphoethanolamine (16:1) → diglyceride (1-18:1, 2-18:1) + phosphatidylethanolamine (1-16:1, 2-16:1)  (endoplasmic reticulum membrane)
   Genes: A0A0A8L9M1_9SACH

265. PE (1-16:1, 2-16:1) diacylglycerol (1-18:1, 2-18:1) acyltransferase, ER membrane (r_2941), EC 2.3.1.158
   diglyceride (1-18:1, 2-18:1) + phosphatidylethanolamine (1-16:1, 2-16:1) → triglyceride (1-18:1, 2-18:1, 3-16:1) + 1-acylglycerophosphoethanolamine (16:1)  (endoplasmic reticulum membrane)
   Genes: A0A0A8L9M1_9SACH

266. PE (1-18:0, 2-16:1) diacylglycerol (1-18:1, 2-18:1) acyltransferase, ER membrane (reversible) (r_2942_REV), EC 2.3.1.158
   triglyceride (1-18:1, 2-18:1, 3-16:1) + 1-acylglycerophosphoethanolamine (18:0) → diglyceride (1-18:1, 2-18:1) + phosphatidylethanolamine (1-18:0, 2-16:1)  (endoplasmic reticulum membrane)
   Genes: A0A0A8L9M1_9SACH

267. PE (1-18:0, 2-16:1) diacylglycerol (1-18:1, 2-18:1) acyltransferase, ER membrane (r_2942), EC 2.3.1.158
   diglyceride (1-18:1, 2-18:1) + phosphatidylethanolamine (1-18:0, 2-16:1) → triglyceride (1-18:1, 2-18:1, 3-16:1) + 1-acylglycerophosphoethanolamine (18:0)  (endoplasmic reticulum membrane)
   Genes: A0A0A8L9M1_9SACH

268. PE (1-18:1, 2-16:1) diacylglycerol (1-18:1, 2-18:1) acyltransferase, ER membrane (reversible) (r_2943_REV), EC 2.3.1.158
   triglyceride (1-18:1, 2-18:1, 3-16:1) + 1-acylglycerophosphoethanolamine (18:1) → diglyceride (1-18:1, 2-18:1) + phosphatidylethanolamine (1-18:1, 2-16:1)  (endoplasmic reticulum membrane)
   Genes: A0A0A8L9M1_9SACH

269. PE (1-18:1, 2-16:1) diacylglycerol (1-18:1, 2-18:1) acyltransferase, ER membrane (r_2943), EC 2.3.1.158
   diglyceride (1-18:1, 2-18:1) + phosphatidylethanolamine (1-18:1, 2-16:1) → triglyceride (1-18:1, 2-18:1, 3-16:1) + 1-acylglycerophosphoethanolamine (18:1)  (endoplasmic reticulum membrane)
   Genes: A0A0A8L9M1_9SACH

270. PC (1-16:0, 2-16:1) diacylglycerol (1-18:1, 2-18:1) acyltransferase, ER membrane (reversible) (r_3004_REV), EC 2.3.1.158
   triglyceride (1-18:1, 2-18:1, 3-16:1) + 1-acylglycerophosphocholine (16:0) → diglyceride (1-18:1, 2-18:1) + phosphatidylcholine (1-16:0, 2-16:1)  (endoplasmic reticulum membrane)
   Genes: A0A0A8L9M1_9SACH

271. PE (1-16:0, 2-18:1) diacylglycerol (1-18:1, 2-18:1) acyltransferase, ER membrane (r_2944), EC 2.3.1.158
   diglyceride (1-18:1, 2-18:1) + phosphatidylethanolamine (1-16:0, 2-18:1) → triglyceride (1-18:1, 2-18:1, 3-18:1) + 1-acylglycerophosphoethanolamine (16:0)  (endoplasmic reticulum membrane)
   Genes: A0A0A8L9M1_9SACH

272. PE (1-16:1, 2-18:1) diacylglycerol (1-18:1, 2-18:1) acyltransferase, ER membrane (reversible) (r_2945_REV), EC 2.3.1.158
   triglyceride (1-18:1, 2-18:1, 3-18:1) + 1-acylglycerophosphoethanolamine (16:1) → diglyceride (1-18:1, 2-18:1) + phosphatidylethanolamine (1-16:1, 2-18:1)  (endoplasmic reticulum membrane)
   Genes: A0A0A8L9M1_9SACH

273. PE (1-16:1, 2-18:1) diacylglycerol (1-18:1, 2-18:1) acyltransferase, ER membrane (r_2945), EC 2.3.1.158
   diglyceride (1-18:1, 2-18:1) + phosphatidylethanolamine (1-16:1, 2-18:1) → triglyceride (1-18:1, 2-18:1, 3-18:1) + 1-acylglycerophosphoethanolamine (16:1)  (endoplasmic reticulum membrane)
   Genes: A0A0A8L9M1_9SACH

274. PE (1-18:0, 2-18:1) diacylglycerol (1-18:1, 2-18:1) acyltransferase, ER membrane (reversible) (r_2946_REV), EC 2.3.1.158
   triglyceride (1-18:1, 2-18:1, 3-18:1) + 1-acylglycerophosphoethanolamine (18:0) → diglyceride (1-18:1, 2-18:1) + phosphatidylethanolamine (1-18:0, 2-18:1)  (endoplasmic reticulum membrane)
   Genes: A0A0A8L9M1_9SACH

275. PE (1-18:0, 2-18:1) diacylglycerol (1-18:1, 2-18:1) acyltransferase, ER membrane (r_2946), EC 2.3.1.158
   diglyceride (1-18:1, 2-18:1) + phosphatidylethanolamine (1-18:0, 2-18:1) → triglyceride (1-18:1, 2-18:1, 3-18:1) + 1-acylglycerophosphoethanolamine (18:0)  (endoplasmic reticulum membrane)
   Genes: A0A0A8L9M1_9SACH

276. PE (1-18:1, 2-18:1) diacylglycerol (1-18:1, 2-18:1) acyltransferase, ER membrane (reversible) (r_2947_REV), EC 2.3.1.158
   triglyceride (1-18:1, 2-18:1, 3-18:1) + 1-acylglycerophosphoethanolamine (18:1) → diglyceride (1-18:1, 2-18:1) + phosphatidylethanolamine (1-18:1, 2-18:1)  (endoplasmic reticulum membrane)
   Genes: A0A0A8L9M1_9SACH

277. PE (1-18:1, 2-18:1) diacylglycerol (1-18:1, 2-18:1) acyltransferase, ER membrane (r_2947), EC 2.3.1.158
   diglyceride (1-18:1, 2-18:1) + phosphatidylethanolamine (1-18:1, 2-18:1) → triglyceride (1-18:1, 2-18:1, 3-18:1) + 1-acylglycerophosphoethanolamine (18:1)  (endoplasmic reticulum membrane)
   Genes: A0A0A8L9M1_9SACH

278. PC (1-16:0, 2-18:1) diacylglycerol (1-18:1, 2-18:1) acyltransferase, ER membrane (reversible) (r_3008_REV), EC 2.3.1.158
   triglyceride (1-18:1, 2-18:1, 3-18:1) + 1-acylglycerophosphocholine (16:0) → diglyceride (1-18:1, 2-18:1) + phosphatidylcholine (1-16:0, 2-18:1)  (endoplasmic reticulum membrane)
   Genes: A0A0A8L9M1_9SACH

279. PC (1-16:0, 2-16:1) diacylglycerol (1-18:1, 2-18:1) acyltransferase, ER membrane (r_3004), EC 2.3.1.158
   diglyceride (1-18:1, 2-18:1) + phosphatidylcholine (1-16:0, 2-16:1) → triglyceride (1-18:1, 2-18:1, 3-16:1) + 1-acylglycerophosphocholine (16:0)  (endoplasmic reticulum membrane)
   Genes: A0A0A8L9M1_9SACH

280. PC (1-18:0, 2-16:1) diacylglycerol (1-18:1, 2-18:1) acyltransferase, ER membrane (reversible) (r_3006_REV), EC 2.3.1.158
   triglyceride (1-18:1, 2-18:1, 3-16:1) + 1-acylglycerophosphocholine (18:0) → diglyceride (1-18:1, 2-18:1) + phosphatidylcholine (1-18:0, 2-16:1)  (endoplasmic reticulum membrane)
   Genes: A0A0A8L9M1_9SACH

281. PC (1-16:1, 2-16:1) diacylglycerol (1-18:1, 2-18:1) acyltransferase, ER membrane (r_3005), EC 2.3.1.158
   diglyceride (1-18:1, 2-18:1) + phosphatidylcholine (1-16:1, 2-16:1) → triglyceride (1-18:1, 2-18:1, 3-16:1) + 1-acylglycerophosphocholine (16:1)  (endoplasmic reticulum membrane)
   Genes: A0A0A8L9M1_9SACH

282. PC (1-18:1, 2-16:1) diacylglycerol (1-18:1, 2-18:1) acyltransferase, ER membrane (reversible) (r_3007_REV), EC 2.3.1.158
   triglyceride (1-18:1, 2-18:1, 3-16:1) + 1-acylglycerophosphocholine (18:1) → diglyceride (1-18:1, 2-18:1) + phosphatidylcholine (1-18:1, 2-16:1)  (endoplasmic reticulum membrane)
   Genes: A0A0A8L9M1_9SACH

283. PC (1-18:0, 2-16:1) diacylglycerol (1-18:1, 2-18:1) acyltransferase, ER membrane (r_3006), EC 2.3.1.158
   diglyceride (1-18:1, 2-18:1) + phosphatidylcholine (1-18:0, 2-16:1) → triglyceride (1-18:1, 2-18:1, 3-16:1) + 1-acylglycerophosphocholine (18:0)  (endoplasmic reticulum membrane)
   Genes: A0A0A8L9M1_9SACH

284. PC (1-18:0, 2-18:1) diacylglycerol (1-18:1, 2-18:1) acyltransferase, ER membrane (reversible) (r_3010_REV), EC 2.3.1.158
   triglyceride (1-18:1, 2-18:1, 3-18:1) + 1-acylglycerophosphocholine (18:0) → diglyceride (1-18:1, 2-18:1) + phosphatidylcholine (1-18:0, 2-18:1)  (endoplasmic reticulum membrane)
   Genes: A0A0A8L9M1_9SACH

285. PC (1-18:1, 2-16:1) diacylglycerol (1-18:1, 2-18:1) acyltransferase, ER membrane (r_3007), EC 2.3.1.158
   diglyceride (1-18:1, 2-18:1) + phosphatidylcholine (1-18:1, 2-16:1) → triglyceride (1-18:1, 2-18:1, 3-16:1) + 1-acylglycerophosphocholine (18:1)  (endoplasmic reticulum membrane)
   Genes: A0A0A8L9M1_9SACH

286. PC (1-18:1, 2-18:1) diacylglycerol (1-18:1, 2-18:1) acyltransferase, ER membrane (reversible) (r_3011_REV), EC 2.3.1.158
   triglyceride (1-18:1, 2-18:1, 3-18:1) + 1-acylglycerophosphocholine (18:1) → diglyceride (1-18:1, 2-18:1) + phosphatidylcholine (1-18:1, 2-18:1)  (endoplasmic reticulum membrane)
   Genes: A0A0A8L9M1_9SACH

287. PC (1-16:0, 2-18:1) diacylglycerol (1-18:1, 2-18:1) acyltransferase, ER membrane (r_3008), EC 2.3.1.158
   diglyceride (1-18:1, 2-18:1) + phosphatidylcholine (1-16:0, 2-18:1) → triglyceride (1-18:1, 2-18:1, 3-18:1) + 1-acylglycerophosphocholine (16:0)  (endoplasmic reticulum membrane)
   Genes: A0A0A8L9M1_9SACH

288. PC (1-16:1, 2-18:1) diacylglycerol (1-18:1, 2-18:1) acyltransferase, ER membrane (reversible) (r_3009_REV), EC 2.3.1.158
   triglyceride (1-18:1, 2-18:1, 3-18:1) + 1-acylglycerophosphocholine (16:1) → diglyceride (1-18:1, 2-18:1) + phosphatidylcholine (1-16:1, 2-18:1)  (endoplasmic reticulum membrane)
   Genes: A0A0A8L9M1_9SACH

289. PC (1-16:1, 2-18:1) diacylglycerol (1-18:1, 2-18:1) acyltransferase, ER membrane (r_3009), EC 2.3.1.158
   diglyceride (1-18:1, 2-18:1) + phosphatidylcholine (1-16:1, 2-18:1) → triglyceride (1-18:1, 2-18:1, 3-18:1) + 1-acylglycerophosphocholine (16:1)  (endoplasmic reticulum membrane)
   Genes: A0A0A8L9M1_9SACH

290. PC (1-18:0, 2-18:1) diacylglycerol (1-18:1, 2-18:1) acyltransferase, ER membrane (r_3010), EC 2.3.1.158
   diglyceride (1-18:1, 2-18:1) + phosphatidylcholine (1-18:0, 2-18:1) → triglyceride (1-18:1, 2-18:1, 3-18:1) + 1-acylglycerophosphocholine (18:0)  (endoplasmic reticulum membrane)
   Genes: A0A0A8L9M1_9SACH

291. PC (1-18:1, 2-18:1) diacylglycerol (1-18:1, 2-18:1) acyltransferase, ER membrane (r_3011), EC 2.3.1.158
   diglyceride (1-18:1, 2-18:1) + phosphatidylcholine (1-18:1, 2-18:1) → triglyceride (1-18:1, 2-18:1, 3-18:1) + 1-acylglycerophosphocholine (18:1)  (endoplasmic reticulum membrane)
   Genes: A0A0A8L9M1_9SACH

292. PC (1-18:1, 2-18:1) diacylglycerol (1-16:0, 2-16:1) acyltransferase, ER membrane (r_2955), EC 2.3.1.158
   diglyceride (1-16:0, 2-16:1) + phosphatidylcholine (1-18:1, 2-18:1) → triglyceride (1-16:0, 2-16:1, 3-18:1) + 1-acylglycerophosphocholine (18:1)  (endoplasmic reticulum membrane)
   Genes: A0A0A8L9M1_9SACH

293. PC (1-18:1, 2-18:1) diacylglycerol (1-16:1, 2-16:1) acyltransferase, ER membrane (r_2963), EC 2.3.1.158
   diglyceride (1-16:1, 2-16:1) + phosphatidylcholine (1-18:1, 2-18:1) → triglyceride (1-16:1, 2-16:1, 3-18:1) + 1-acylglycerophosphocholine (18:1)  (endoplasmic reticulum membrane)
   Genes: A0A0A8L9M1_9SACH

294. PC (1-18:1, 2-18:1) diacylglycerol (1-18:0, 2-16:1) acyltransferase, ER membrane (r_2971), EC 2.3.1.158
   diglyceride (1-18:0, 2-16:1) + phosphatidylcholine (1-18:1, 2-18:1) → triglyceride (1-18:0, 2-16:1, 3-18:1) + 1-acylglycerophosphocholine (18:1)  (endoplasmic reticulum membrane)
   Genes: A0A0A8L9M1_9SACH

295. PC (1-18:1, 2-18:1) diacylglycerol (1-18:1, 2-16:1) acyltransferase, ER membrane (r_2979), EC 2.3.1.158
   diglyceride (1-18:1, 2-16:1) + phosphatidylcholine (1-18:1, 2-18:1) → triglyceride (1-18:1, 2-16:1, 3-18:1) + 1-acylglycerophosphocholine (18:1)  (endoplasmic reticulum membrane)
   Genes: A0A0A8L9M1_9SACH

296. PC (1-18:1, 2-18:1) diacylglycerol (1-16:0, 2-18:1) acyltransferase, ER membrane (r_2987), EC 2.3.1.158
   diglyceride (1-16:0, 2-18:1) + phosphatidylcholine (1-18:1, 2-18:1) → triglyceride (1-16:0, 2-18:1, 3-18:1) + 1-acylglycerophosphocholine (18:1)  (endoplasmic reticulum membrane)
   Genes: A0A0A8L9M1_9SACH

297. PC (1-18:1, 2-18:1) diacylglycerol (1-16:1, 2-18:1) acyltransferase, ER membrane (r_2995), EC 2.3.1.158
   diglyceride (1-16:1, 2-18:1) + phosphatidylcholine (1-18:1, 2-18:1) → triglyceride (1-16:1, 2-18:1, 3-18:1) + 1-acylglycerophosphocholine (18:1)  (endoplasmic reticulum membrane)
   Genes: A0A0A8L9M1_9SACH

298. PC (1-18:1, 2-18:1) diacylglycerol (1-18:0, 2-18:1) acyltransferase, ER membrane (r_3003), EC 2.3.1.158
   diglyceride (1-18:0, 2-18:1) + phosphatidylcholine (1-18:1, 2-18:1) → triglyceride (1-18:0, 2-18:1, 3-18:1) + 1-acylglycerophosphocholine (18:1)  (endoplasmic reticulum membrane)
   Genes: A0A0A8L9M1_9SACH

299. PC (1-18:0, 2-18:1) diacylglycerol (1-16:1, 2-16:1) acyltransferase, ER membrane (r_2962), EC 2.3.1.158
   diglyceride (1-16:1, 2-16:1) + phosphatidylcholine (1-18:0, 2-18:1) → triglyceride (1-16:1, 2-16:1, 3-18:1) + 1-acylglycerophosphocholine (18:0)  (endoplasmic reticulum membrane)
   Genes: A0A0A8L9M1_9SACH

300. PC (1-18:0, 2-18:1) diacylglycerol (1-18:0, 2-16:1) acyltransferase, ER membrane (r_2970), EC 2.3.1.158
   diglyceride (1-18:0, 2-16:1) + phosphatidylcholine (1-18:0, 2-18:1) → triglyceride (1-18:0, 2-16:1, 3-18:1) + 1-acylglycerophosphocholine (18:0)  (endoplasmic reticulum membrane)
   Genes: A0A0A8L9M1_9SACH